A KEGG organism pathway
Organism: Mustela putorius furo (domestic ferret) (Eukaryotes > Animals > Mammals > Carnivora) (part 1 of 2)
Genes are placed on KEGG's reference pathway by orthology. The organism may not use every step.

[Reaction sequence 1]
1. Acetyl-[acyl-carrier protein] + Malonyl-[acyl-carrier protein] => Acetoacetyl-[acp]. Acetyl-[acyl-carrier protein] + Malonyl-[acyl-carrier protein] <=> Acetoacetyl-[acp] + CO2 + Acyl-carrier protein (R04355, EC 2.3.1.179, 2.3.1.85). Catalysed by fatty acid synthase, animal type: FASN (101693535); 3-oxoacyl-[acyl-carrier-protein] synthase II: OXSM (101670013).
2. Acetoacetyl-[acp] => (3R)-3-Hydroxybutanoyl-[acyl-carrier protein]. (3R)-3-Hydroxybutanoyl-[acyl-carrier protein] + NADP+ <=> Acetoacetyl-[acp] + NADPH + H+ (R04533, EC 2.3.1.85, 1.1.1.-). Catalysed by fatty acid synthase, animal type: FASN; carbonyl reductase 4 / 3-oxoacyl-[acyl-carrier protein] reductase beta subunit: CBR4 (101684055).
3. (3R)-3-Hydroxybutanoyl-[acyl-carrier protein] => But-2-enoyl-[acyl-carrier protein]. (3R)-3-Hydroxybutanoyl-[acyl-carrier protein] <=> But-2-enoyl-[acyl-carrier protein] + H2O (R04428, EC 2.3.1.85). Catalysed by fatty acid synthase, animal type: FASN.
4. But-2-enoyl-[acyl-carrier protein] => Butyryl-[acp]. Butyryl-[acp] + NADP+ <=> But-2-enoyl-[acyl-carrier protein] + NADPH + H+ (R04430, EC 2.3.1.85, 1.3.1.-). Catalysed by fatty acid synthase, animal type: FASN; mitochondrial enoyl-[acyl-carrier protein] reductase / trans-2-enoyl-CoA reductase: MECR (101671673).
5. Butyryl-[acp] + Malonyl-[acyl-carrier protein] => 3-Oxohexanoyl-[acp]. Butyryl-[acp] + Malonyl-[acyl-carrier protein] <=> 3-Oxohexanoyl-[acp] + CO2 + Acyl-carrier protein (R04952, EC 2.3.1.179, 2.3.1.85). Catalysed by fatty acid synthase, animal type: FASN; 3-oxoacyl-[acyl-carrier-protein] synthase II: OXSM.
6. 3-Oxohexanoyl-[acp] => (3R)-3-Hydroxyhexanoyl-[acyl-carrier protein]. (3R)-3-Hydroxyhexanoyl-[acyl-carrier protein] + NADP+ <=> 3-Oxohexanoyl-[acp] + NADPH + H+ (R04953, EC 2.3.1.85, 1.1.1.-). Catalysed by fatty acid synthase, animal type: FASN; carbonyl reductase 4 / 3-oxoacyl-[acyl-carrier protein] reductase beta subunit: CBR4.
7. (3R)-3-Hydroxyhexanoyl-[acyl-carrier protein] => trans-Hex-2-enoyl-[acp]. (3R)-3-Hydroxyhexanoyl-[acyl-carrier protein] <=> trans-Hex-2-enoyl-[acp] + H2O (R04954, EC 2.3.1.85). Catalysed by fatty acid synthase, animal type: FASN.
8. trans-Hex-2-enoyl-[acp] => Hexanoyl-[acp]. Hexanoyl-[acp] + NADP+ <=> trans-Hex-2-enoyl-[acp] + NADPH + H+ (R04956, EC 2.3.1.85, 1.3.1.-). Catalysed by fatty acid synthase, animal type: FASN; mitochondrial enoyl-[acyl-carrier protein] reductase / trans-2-enoyl-CoA reductase: MECR.
9. Hexanoyl-[acp] + Malonyl-[acyl-carrier protein] => 3-Oxooctanoyl-[acp]. Hexanoyl-[acp] + Malonyl-[acyl-carrier protein] <=> 3-Oxooctanoyl-[acp] + CO2 + Acyl-carrier protein (R04957, EC 2.3.1.179, 2.3.1.85). Catalysed by fatty acid synthase, animal type: FASN; 3-oxoacyl-[acyl-carrier-protein] synthase II: OXSM.
10. 3-Oxooctanoyl-[acp] => (3R)-3-Hydroxyoctanoyl-[acyl-carrier protein]. (3R)-3-Hydroxyoctanoyl-[acyl-carrier protein] + NADP+ <=> 3-Oxooctanoyl-[acp] + NADPH + H+ (R04536, EC 2.3.1.85, 1.1.1.-). Catalysed by fatty acid synthase, animal type: FASN; carbonyl reductase 4 / 3-oxoacyl-[acyl-carrier protein] reductase beta subunit: CBR4.
11. (3R)-3-Hydroxyoctanoyl-[acyl-carrier protein] => trans-Oct-2-enoyl-[acp]. (3R)-3-Hydroxyoctanoyl-[acyl-carrier protein] <=> trans-Oct-2-enoyl-[acp] + H2O (R04537, EC 2.3.1.85). Catalysed by fatty acid synthase, animal type: FASN.
12. trans-Oct-2-enoyl-[acp] => Octanoyl-[acp]. Octanoyl-[acp] + NADP+ <=> trans-Oct-2-enoyl-[acp] + NADPH + H+ (R04959, EC 2.3.1.85, 1.3.1.-). Catalysed by fatty acid synthase, animal type: FASN; mitochondrial enoyl-[acyl-carrier protein] reductase / trans-2-enoyl-CoA reductase: MECR.
13. Octanoyl-[acp] + Malonyl-[acyl-carrier protein] => 3-Oxodecanoyl-[acp]. Octanoyl-[acp] + Malonyl-[acyl-carrier protein] <=> 3-Oxodecanoyl-[acp] + CO2 + Acyl-carrier protein (R04960, EC 2.3.1.179, 2.3.1.85). Catalysed by fatty acid synthase, animal type: FASN; 3-oxoacyl-[acyl-carrier-protein] synthase II: OXSM.
14. 3-Oxodecanoyl-[acp] => (3R)-3-Hydroxydecanoyl-[acyl-carrier protein]. (3R)-3-Hydroxydecanoyl-[acyl-carrier protein] + NADP+ <=> 3-Oxodecanoyl-[acp] + NADPH (R04534, EC 2.3.1.85, 1.1.1.-). Catalysed by fatty acid synthase, animal type: FASN; carbonyl reductase 4 / 3-oxoacyl-[acyl-carrier protein] reductase beta subunit: CBR4.
15. (3R)-3-Hydroxydecanoyl-[acyl-carrier protein] => trans-Dec-2-enoyl-[acp]. (3R)-3-Hydroxydecanoyl-[acyl-carrier protein] <=> trans-Dec-2-enoyl-[acp] + H2O (R04535, EC 2.3.1.85). Catalysed by fatty acid synthase, animal type: FASN.
16. trans-Dec-2-enoyl-[acp] => Decanoyl-[acp]. Decanoyl-[acp] + NADP+ <=> trans-Dec-2-enoyl-[acp] + NADPH + H+ (R04962, EC 2.3.1.85, 1.3.1.-). Catalysed by fatty acid synthase, animal type: FASN; mitochondrial enoyl-[acyl-carrier protein] reductase / trans-2-enoyl-CoA reductase: MECR.
17. Decanoyl-[acp] + Malonyl-[acyl-carrier protein] => 3-Oxododecanoyl-[acp]. Decanoyl-[acp] + Malonyl-[acyl-carrier protein] <=> 3-Oxododecanoyl-[acp] + CO2 + Acyl-carrier protein (R04963, EC 2.3.1.179, 2.3.1.85). Catalysed by fatty acid synthase, animal type: FASN; 3-oxoacyl-[acyl-carrier-protein] synthase II: OXSM.
18. 3-Oxododecanoyl-[acp] => (3R)-3-Hydroxydodecanoyl-[acyl-carrier protein]. (3R)-3-Hydroxydodecanoyl-[acyl-carrier protein] + NADP+ <=> 3-Oxododecanoyl-[acp] + NADPH + H+ (R04964, EC 2.3.1.85, 1.1.1.-). Catalysed by fatty acid synthase, animal type: FASN; carbonyl reductase 4 / 3-oxoacyl-[acyl-carrier protein] reductase beta subunit: CBR4.
19. (3R)-3-Hydroxydodecanoyl-[acyl-carrier protein] => trans-Dodec-2-enoyl-[acp]. (3R)-3-Hydroxydodecanoyl-[acyl-carrier protein] <=> trans-Dodec-2-enoyl-[acp] + H2O (R04965, EC 2.3.1.85). Catalysed by fatty acid synthase, animal type: FASN.
20. trans-Dodec-2-enoyl-[acp] => Dodecanoyl-[acyl-carrier protein]. Dodecanoyl-[acyl-carrier protein] + NADP+ <=> trans-Dodec-2-enoyl-[acp] + NADPH + H+ (R04725, EC 2.3.1.85, 1.3.1.-). Catalysed by fatty acid synthase, animal type: FASN; mitochondrial enoyl-[acyl-carrier protein] reductase / trans-2-enoyl-CoA reductase: MECR.
21. Dodecanoyl-[acyl-carrier protein] + Malonyl-[acyl-carrier protein] => 3-Oxotetradecanoyl-[acp]. Dodecanoyl-[acyl-carrier protein] + Malonyl-[acyl-carrier protein] <=> 3-Oxotetradecanoyl-[acp] + CO2 + Acyl-carrier protein (R04726, EC 2.3.1.179, 2.3.1.85). Catalysed by fatty acid synthase, animal type: FASN; 3-oxoacyl-[acyl-carrier-protein] synthase II: OXSM.
22. 3-Oxotetradecanoyl-[acp] => (3R)-3-Hydroxytetradecanoyl-[acyl-carrier protein]. (3R)-3-Hydroxytetradecanoyl-[acyl-carrier protein] + NADP+ <=> 3-Oxotetradecanoyl-[acp] + NADPH + H+ (R04566, EC 2.3.1.85, 1.1.1.-). Catalysed by fatty acid synthase, animal type: FASN; carbonyl reductase 4 / 3-oxoacyl-[acyl-carrier protein] reductase beta subunit: CBR4.
23. (3R)-3-Hydroxytetradecanoyl-[acyl-carrier protein] => trans-Tetradec-2-enoyl-[acp]. (3R)-3-Hydroxytetradecanoyl-[acyl-carrier protein] <=> trans-Tetradec-2-enoyl-[acp] + H2O (R04568, EC 2.3.1.85). Catalysed by fatty acid synthase, animal type: FASN.
24. trans-Tetradec-2-enoyl-[acp] => Tetradecanoyl-[acp]. Tetradecanoyl-[acp] + NADP+ <=> trans-Tetradec-2-enoyl-[acp] + NADPH + H+ (R04967, EC 2.3.1.85, 1.3.1.-). Catalysed by fatty acid synthase, animal type: FASN; mitochondrial enoyl-[acyl-carrier protein] reductase / trans-2-enoyl-CoA reductase: MECR.
25. Tetradecanoyl-[acp] + Malonyl-[acyl-carrier protein] => 3-Oxohexadecanoyl-[acp]. Tetradecanoyl-[acp] + Malonyl-[acyl-carrier protein] <=> 3-Oxohexadecanoyl-[acp] + CO2 + Acyl-carrier protein (R04968, EC 2.3.1.179, 2.3.1.85). Catalysed by fatty acid synthase, animal type: FASN; 3-oxoacyl-[acyl-carrier-protein] synthase II: OXSM.
26. 3-Oxohexadecanoyl-[acp] => (3R)-3-Hydroxypalmitoyl-[acyl-carrier protein]. (3R)-3-Hydroxypalmitoyl-[acyl-carrier protein] + NADP+ <=> 3-Oxohexadecanoyl-[acp] + NADPH + H+ (R04543, EC 2.3.1.85, 1.1.1.-). Catalysed by fatty acid synthase, animal type: FASN; carbonyl reductase 4 / 3-oxoacyl-[acyl-carrier protein] reductase beta subunit: CBR4.
27. (3R)-3-Hydroxypalmitoyl-[acyl-carrier protein] => trans-Hexadec-2-enoyl-[acp]. (3R)-3-Hydroxypalmitoyl-[acyl-carrier protein] <=> trans-Hexadec-2-enoyl-[acp] + H2O (R04544, EC 2.3.1.85). Catalysed by fatty acid synthase, animal type: FASN.
28. trans-Hexadec-2-enoyl-[acp] => Hexadecanoyl-[acp]. Hexadecanoyl-[acp] + NADP+ <=> trans-Hexadec-2-enoyl-[acp] + NADPH + H+ (R04970, EC 2.3.1.85, 1.3.1.-). Catalysed by fatty acid synthase, animal type: FASN; mitochondrial enoyl-[acyl-carrier protein] reductase / trans-2-enoyl-CoA reductase: MECR.

[Reaction sequence 2]
1. Palmitoyl-CoA => trans-Hexadec-2-enoyl-CoA. Palmitoyl-CoA + FAD <=> trans-Hexadec-2-enoyl-CoA + FADH2 (R01279, EC 1.3.3.6, 1.3.8.7, 1.3.8.8, 1.3.8.9). Catalysed by acyl-CoA oxidase: ACOX1 (101670505), ACOX3 (101674679); acyl-CoA dehydrogenase: ACADM (101685527); long-chain-acyl-CoA dehydrogenase: ACADL (101676763); very long chain acyl-CoA dehydrogenase: ACADVL (101679496).
2. trans-Hexadec-2-enoyl-CoA <=> (S)-3-Hydroxyhexadecanoyl-CoA. (S)-3-Hydroxyhexadecanoyl-CoA <=> trans-Hexadec-2-enoyl-CoA + H2O (R04738, EC 4.2.1.17). Catalysed by enoyl-CoA hydratase: ECHS1 (101688396); enoyl-CoA hydratase / 3-hydroxyacyl-CoA dehydrogenase / 3,2-trans-enoyl-CoA isomerase: EHHADH (101685945); enoyl-CoA hydratase / long-chain 3-hydroxyacyl-CoA dehydrogenase: HADHA (101690570).
3. (S)-3-Hydroxyhexadecanoyl-CoA <=> 3-Oxopalmitoyl-CoA. (S)-3-Hydroxyhexadecanoyl-CoA + NAD+ <=> 3-Oxopalmitoyl-CoA + NADH + H+ (R04737, EC 1.1.1.211, 1.1.1.35). Catalysed by 3-hydroxyacyl-CoA dehydrogenase: HADH (101690625); enoyl-CoA hydratase / 3-hydroxyacyl-CoA dehydrogenase / 3,2-trans-enoyl-CoA isomerase: EHHADH; enoyl-CoA hydratase / long-chain 3-hydroxyacyl-CoA dehydrogenase: HADHA.
4. 3-Oxopalmitoyl-CoA <=> Tetradecanoyl-CoA + Acetyl-CoA. Tetradecanoyl-CoA + Acetyl-CoA <=> CoA + 3-Oxopalmitoyl-CoA (R03991, EC 2.3.1.16). Catalysed by acetyl-CoA acyltransferase 2: ACAA2 (101687319); acetyl-CoA acyltransferase: HADHB (101690106); acetyl-CoA acyltransferase 1: ACAA1 (101693859).
5. Tetradecanoyl-CoA => trans-Tetradec-2-enoyl-CoA. Tetradecanoyl-CoA + FAD <=> trans-Tetradec-2-enoyl-CoA + FADH2 (R03990, EC 1.3.3.6, 1.3.8.7, 1.3.8.8, 1.3.8.9). Catalysed by acyl-CoA oxidase: ACOX1, ACOX3; acyl-CoA dehydrogenase: ACADM; long-chain-acyl-CoA dehydrogenase: ACADL; very long chain acyl-CoA dehydrogenase: ACADVL.
6. trans-Tetradec-2-enoyl-CoA <=> (S)-3-Hydroxytetradecanoyl-CoA. (S)-3-Hydroxytetradecanoyl-CoA <=> trans-Tetradec-2-enoyl-CoA + H2O (R04740, EC 4.2.1.17). Catalysed by enoyl-CoA hydratase: ECHS1; enoyl-CoA hydratase / 3-hydroxyacyl-CoA dehydrogenase / 3,2-trans-enoyl-CoA isomerase: EHHADH; enoyl-CoA hydratase / long-chain 3-hydroxyacyl-CoA dehydrogenase: HADHA.
7. (S)-3-Hydroxytetradecanoyl-CoA <=> 3-Oxotetradecanoyl-CoA. (S)-3-Hydroxytetradecanoyl-CoA + NAD+ <=> 3-Oxotetradecanoyl-CoA + NADH (R04739, EC 1.1.1.211, 1.1.1.35). Catalysed by 3-hydroxyacyl-CoA dehydrogenase: HADH; enoyl-CoA hydratase / 3-hydroxyacyl-CoA dehydrogenase / 3,2-trans-enoyl-CoA isomerase: EHHADH; enoyl-CoA hydratase / long-chain 3-hydroxyacyl-CoA dehydrogenase: HADHA.
8. 3-Oxotetradecanoyl-CoA <=> Lauroyl-CoA + Acetyl-CoA. Lauroyl-CoA + Acetyl-CoA <=> CoA + 3-Oxotetradecanoyl-CoA (R03858, EC 2.3.1.16). Catalysed by acetyl-CoA acyltransferase 2: ACAA2; acetyl-CoA acyltransferase: HADHB; acetyl-CoA acyltransferase 1: ACAA1.
9. Lauroyl-CoA => 2-trans-Dodecenoyl-CoA. Lauroyl-CoA + FAD <=> 2-trans-Dodecenoyl-CoA + FADH2 (R03857, EC 1.3.3.6, 1.3.8.7, 1.3.8.8). Catalysed by acyl-CoA oxidase: ACOX1, ACOX3; acyl-CoA dehydrogenase: ACADM; long-chain-acyl-CoA dehydrogenase: ACADL.
10. 2-trans-Dodecenoyl-CoA <=> (S)-3-Hydroxydodecanoyl-CoA. (S)-3-Hydroxydodecanoyl-CoA <=> 2-trans-Dodecenoyl-CoA + H2O (R04170, EC 4.2.1.17). Catalysed by enoyl-CoA hydratase: ECHS1; enoyl-CoA hydratase / 3-hydroxyacyl-CoA dehydrogenase / 3,2-trans-enoyl-CoA isomerase: EHHADH; enoyl-CoA hydratase / long-chain 3-hydroxyacyl-CoA dehydrogenase: HADHA.
11. (S)-3-Hydroxydodecanoyl-CoA <=> 3-Oxododecanoyl-CoA. (S)-3-Hydroxydodecanoyl-CoA + NAD+ <=> 3-Oxododecanoyl-CoA + NADH + H+ (R04741, EC 1.1.1.211, 1.1.1.35). Catalysed by 3-hydroxyacyl-CoA dehydrogenase: HADH; enoyl-CoA hydratase / 3-hydroxyacyl-CoA dehydrogenase / 3,2-trans-enoyl-CoA isomerase: EHHADH; enoyl-CoA hydratase / long-chain 3-hydroxyacyl-CoA dehydrogenase: HADHA.
12. 3-Oxododecanoyl-CoA <=> Decanoyl-CoA + Acetyl-CoA. Decanoyl-CoA + Acetyl-CoA <=> CoA + 3-Oxododecanoyl-CoA (R04742, EC 2.3.1.16). Catalysed by acetyl-CoA acyltransferase 2: ACAA2; acetyl-CoA acyltransferase: HADHB; acetyl-CoA acyltransferase 1: ACAA1.
13. Decanoyl-CoA => trans-Dec-2-enoyl-CoA. Decanoyl-CoA + FAD <=> trans-Dec-2-enoyl-CoA + FADH2 (R04754, EC 1.3.3.6, 1.3.8.7, 1.3.8.8). Catalysed by acyl-CoA oxidase: ACOX1, ACOX3; acyl-CoA dehydrogenase: ACADM; long-chain-acyl-CoA dehydrogenase: ACADL.
14. trans-Dec-2-enoyl-CoA <=> (S)-Hydroxydecanoyl-CoA. (S)-Hydroxydecanoyl-CoA <=> trans-Dec-2-enoyl-CoA + H2O (R04744, EC 4.2.1.17). Catalysed by enoyl-CoA hydratase: ECHS1; enoyl-CoA hydratase / 3-hydroxyacyl-CoA dehydrogenase / 3,2-trans-enoyl-CoA isomerase: EHHADH; enoyl-CoA hydratase / long-chain 3-hydroxyacyl-CoA dehydrogenase: HADHA.
15. (S)-Hydroxydecanoyl-CoA <=> 3-Oxodecanoyl-CoA. (S)-Hydroxydecanoyl-CoA + NAD+ <=> 3-Oxodecanoyl-CoA + NADH + H+ (R04743, EC 1.1.1.211, 1.1.1.35). Catalysed by 3-hydroxyacyl-CoA dehydrogenase: HADH; enoyl-CoA hydratase / 3-hydroxyacyl-CoA dehydrogenase / 3,2-trans-enoyl-CoA isomerase: EHHADH; enoyl-CoA hydratase / long-chain 3-hydroxyacyl-CoA dehydrogenase: HADHA.
16. 3-Oxodecanoyl-CoA <=> Octanoyl-CoA + Acetyl-CoA. Octanoyl-CoA + Acetyl-CoA <=> CoA + 3-Oxodecanoyl-CoA (R03778, EC 2.3.1.16). Catalysed by acetyl-CoA acyltransferase 2: ACAA2; acetyl-CoA acyltransferase: HADHB; acetyl-CoA acyltransferase 1: ACAA1.
17. Octanoyl-CoA => trans-Oct-2-enoyl-CoA. Octanoyl-CoA + FAD <=> trans-Oct-2-enoyl-CoA + FADH2 (R03777, EC 1.3.3.6, 1.3.8.7, 1.3.8.8). Catalysed by acyl-CoA oxidase: ACOX1, ACOX3; acyl-CoA dehydrogenase: ACADM; long-chain-acyl-CoA dehydrogenase: ACADL.
18. trans-Oct-2-enoyl-CoA <=> (S)-3-Hydroxyoctanoyl-CoA. (S)-3-Hydroxyoctanoyl-CoA <=> trans-Oct-2-enoyl-CoA + H2O (R04746, EC 4.2.1.17). Catalysed by enoyl-CoA hydratase: ECHS1; enoyl-CoA hydratase / 3-hydroxyacyl-CoA dehydrogenase / 3,2-trans-enoyl-CoA isomerase: EHHADH; enoyl-CoA hydratase / long-chain 3-hydroxyacyl-CoA dehydrogenase: HADHA.
19. (S)-3-Hydroxyoctanoyl-CoA <=> 3-Oxooctanoyl-CoA. (S)-3-Hydroxyoctanoyl-CoA + NAD+ <=> 3-Oxooctanoyl-CoA + NADH + H+ (R04745, EC 1.1.1.211, 1.1.1.35). Catalysed by 3-hydroxyacyl-CoA dehydrogenase: HADH; enoyl-CoA hydratase / 3-hydroxyacyl-CoA dehydrogenase / 3,2-trans-enoyl-CoA isomerase: EHHADH; enoyl-CoA hydratase / long-chain 3-hydroxyacyl-CoA dehydrogenase: HADHA.
20. 3-Oxooctanoyl-CoA <=> Hexanoyl-CoA + Acetyl-CoA. Hexanoyl-CoA + Acetyl-CoA <=> CoA + 3-Oxooctanoyl-CoA (R04747, EC 2.3.1.16). Catalysed by acetyl-CoA acyltransferase 2: ACAA2; acetyl-CoA acyltransferase: HADHB; acetyl-CoA acyltransferase 1: ACAA1.
21. Hexanoyl-CoA => trans-Hex-2-enoyl-CoA. Hexanoyl-CoA + FAD <=> trans-Hex-2-enoyl-CoA + FADH2 (R04751, EC 1.3.3.6, 1.3.8.1, 1.3.8.5, 1.3.8.7, 1.3.8.8). Catalysed by acyl-CoA oxidase: ACOX1, ACOX3; butyryl-CoA dehydrogenase: ACADS (101683366); acyl-CoA dehydrogenase: ACADM; long-chain-acyl-CoA dehydrogenase: ACADL; short-chain 2-methylacyl-CoA dehydrogenase: ACADSB (101674215).
22. trans-Hex-2-enoyl-CoA <=> (S)-Hydroxyhexanoyl-CoA. (S)-Hydroxyhexanoyl-CoA <=> trans-Hex-2-enoyl-CoA + H2O (R04749, EC 4.2.1.17). Catalysed by enoyl-CoA hydratase: ECHS1; enoyl-CoA hydratase / 3-hydroxyacyl-CoA dehydrogenase / 3,2-trans-enoyl-CoA isomerase: EHHADH; enoyl-CoA hydratase / long-chain 3-hydroxyacyl-CoA dehydrogenase: HADHA.
23. (S)-Hydroxyhexanoyl-CoA <=> 3-Oxohexanoyl-CoA. (S)-Hydroxyhexanoyl-CoA + NAD+ <=> 3-Oxohexanoyl-CoA + NADH + H+ (R04748, EC 1.1.1.211, 1.1.1.35). Catalysed by 3-hydroxyacyl-CoA dehydrogenase: HADH; enoyl-CoA hydratase / 3-hydroxyacyl-CoA dehydrogenase / 3,2-trans-enoyl-CoA isomerase: EHHADH; enoyl-CoA hydratase / long-chain 3-hydroxyacyl-CoA dehydrogenase: HADHA.
24. 3-Oxohexanoyl-CoA <=> Butanoyl-CoA + Acetyl-CoA. Acetyl-CoA + Butanoyl-CoA <=> CoA + 3-Oxohexanoyl-CoA (R01177, EC 2.3.1.16, 2.3.1.9). Catalysed by acetyl-CoA C-acetyltransferase: ACAT1 (101675257), ACAT2 (101676876); acetyl-CoA acyltransferase 2: ACAA2; acetyl-CoA acyltransferase: HADHB; acetyl-CoA acyltransferase 1: ACAA1.
25. Butanoyl-CoA <=> Crotonoyl-CoA. Butanoyl-CoA + FAD <=> FADH2 + Crotonoyl-CoA (R01175, EC 1.3.3.6, 1.3.8.1, 1.3.8.7). Catalysed by acyl-CoA oxidase: ACOX1, ACOX3; butyryl-CoA dehydrogenase: ACADS; acyl-CoA dehydrogenase: ACADM; short-chain 2-methylacyl-CoA dehydrogenase: ACADSB.

This pathway is Fatty acid metabolism - Mustela putorius furo (domestic ferret).
KEGG pathway mpuf01212
Class: Pathway map
